Glutamate metabolism in Streptococcus agalactiae MRI Z1 217
Subsystem of AGORA2 Streptococcus agalactiae MRI Z1 217, a genome-scale metabolic model of Streptococcus agalactiae MRI Z1 217, version 2.01. It holds 6 reactions and 6 genes.

1. glutamate racemase, EC 5.1.1.3
   D-Glutamate <=> L-glutamate  (cytosol)
   Genes: 1154880.3.822.peg

2. L-Alanine Transaminase, EC 2.6.1.2
   2-Oxoglutarate + L-alanine <=> L-glutamate + Pyruvate  (cytosol)
   Genes: 1154880.3.134.peg

3. ATP:L-glutamate 1-phosphotransferase
   ATP + L-glutamate + H+ <=> ADP + L-Glutamyl 1-phosphate  (cytosol)
   Genes: SAG0165_RS14710 or QOR44_RS08600 [WP_001096753.1]

4. Glutamine Synthetase, EC 6.3.1.2
   ATP + L-glutamate + Ammonium => ADP + L-glutamine + H+ + phosphate  (cytosol)
   Genes: 1154880.3.363_18.peg

5. glutamate dehydrogenase (NADP), EC 1.4.1.4
   L-glutamate + H2O + NADP+ <=> 2-Oxoglutarate + H+ + NADPH + Ammonium  (cytosol)
   Genes: 1154880.3.29_8.peg

6. 1-pyrroline-5-carboxylate dehydrogenase, EC 1.5.1.12
   1-Pyrroline-5-carboxylate + 2 H2O + NAD+ => L-glutamate + H+ + NADH  (cytosol)

Genes: 1154880.3.134.peg, SAG0165_RS14710, QOR44_RS08600, 1154880.3.363_18.peg, 1154880.3.29_8.peg, 1154880.3.822.peg